One subsystem of LF_bin_17_pep (JianfengLiu1/Biohydrogen_GEMs_iMeta), a genome-scale metabolic model of an organism or community that the file does not name: 6 reactions and 1 gene.
The model file names no subsystems; reactions are grouped by the subsystem or pathway that their identifiers have in BiGG, VMH, KEGG or MetaCyc, so a group may be only a fragment of its pathway.

1. Cadaverine aminotranferase
   1,5-Diaminopentane + 2-Oxoglutarate → L-Glutamate + H2O + H+ + Piperideine  (cytosol)

2. 5-aminopentanoate:2-oxoglutarate aminotransferase, EC 2.6.1.48
   5-Aminopentanoate + 2-Oxoglutarate ⇌ L-Glutamate + 5-Oxopentanoate  (cytosol)

3. Glutarate-semialdehyde:NAD+ oxidoreductase, EC 1.2.1.20
   H2O + Nicotinamide adenine dinucleotide + 5-Oxopentanoate ⇌ Glutarate + 2 H+ + Nicotinamide adenine dinucleotide - reduced  (cytosol)

4. Glutaryl-CoA synthetase, EC 6.2.1.6
   ATP + Coenzyme A + Glutarate → ADP + Glutaryl-CoA mitochondria + Phosphate  (cytosol)
   Genes: LF_bin_17_GM001621

5. Glutaryl-CoA dehydrogenase (citosol), EC 1.3.8.6, 1.3.99.7
   Flavin adenine dinucleotide oxidized + Glutaryl-CoA mitochondria + H+ → Crotonoyl-CoA + CO2 + Flavin adenine dinucleotide reduced  (cytosol)

6. Piperideine dehydrogenase, EC 1.5.1
   2 H2O + Nicotinamide adenine dinucleotide + Piperideine → 5-Aminopentanoate + H+ + Nicotinamide adenine dinucleotide - reduced  (cytosol)

Subsystem: Lysine metabolism